A KEGG organism pathway
Organism: Dendrobium catenatum (Eukaryotes > Plants > Monocots > Orchid family) (part 13 of 13)
The steps and any description are KEGG's general ones. This genome's genes are matched to them by orthology.

Further reactions:
L-Selenocystathionine <=> Selenohomocysteine. L-Selenocystathionine + H2O <=> Selenohomocysteine + Ammonia + Pyruvate (R04941, EC 4.4.1.13). Catalysed by cysteine-S-conjugate beta-lyase: 110113326.
Selenohomocysteine <=> L-Selenomethionine. Selenohomocysteine + 5-Methyltetrahydropteroyltri-L-glutamate <=> L-Selenomethionine + Tetrahydropteroyltri-L-glutamate (R09365, EC 2.1.1.14). Catalysed by 5-methyltetrahydropteroyltriglutamate--homocysteine methyltransferase: 110093667, 110102837.
L-Selenomethionine <=> Methaneselenol. L-Selenomethionine + H2O <=> Methaneselenol + Ammonia + 2-Oxobutanoate (R04770, EC 4.4.1.11). Catalysed by methionine-gamma-lyase: 110099115, 110106092.
L-Selenomethionine <=> Selenomethionyl-tRNA(Met). ATP + L-Selenomethionine + tRNA(Met) <=> AMP + Diphosphate + Selenomethionyl-tRNA(Met) (R04773, EC 6.1.1.10). Catalysed by methionyl-tRNA synthetase: 110095940, 110115590.
L-Selenocysteine <=> L-Selenocystathionine. O-Succinyl-L-homoserine + L-Selenocysteine <=> L-Selenocystathionine + Succinate (R04946, EC 2.5.1.48). Catalysed by cystathionine gamma-synthase: 110094736.
GA1 <=> GA2. GA1 + H2O <=> GA2 + D-Galactose (R05112, EC 3.2.1.23). Catalysed by beta-galactosidase: 110115366.
GA2 <=> Lactosylceramide. GA2 + H2O <=> Lactosylceramide + N-Acetyl-D-galactosamine (R03492, EC 3.2.1.52). Catalysed by hexosaminidase: 110093451, 110095258, 110105219, 110105956.
Guanosine 3'-phosphate <=> Guanosine. Guanosine 3'-phosphate + H2O <=> Guanosine + Orthophosphate (R02148, EC 3.1.3.6). Catalysed by 5'/3'-nucleotidase: 110108369, 110109185.
trans-3-Chloroacrylic acid <=> trans-3-Chloroallyl aldehyde. trans-3-Chloroallyl aldehyde + H2O <=> trans-3-Chloroacrylic acid + 2 H+ (R05237, EC 1.2.1.3). Catalysed by aldehyde dehydrogenase (NAD+): 110093212, 110095358, 110104263, 110108951, 110108968, 110114830.
trans-3-Chloroallyl aldehyde <=> trans-3-Chloro-2-propene-1-ol. trans-3-Chloro-2-propene-1-ol + NAD+ <=> trans-3-Chloroallyl aldehyde + NADH + H+ (R05233, EC 1.1.1.1). Catalysed by alcohol dehydrogenase: 110102606, 110104084; S-(hydroxymethyl)glutathione dehydrogenase / alcohol dehydrogenase: 110102151.
cis-3-Chloroacrylic acid <=> cis-3-Chloroallyl aldehyde. cis-3-Chloroallyl aldehyde + H2O <=> cis-3-Chloroacrylic acid + 2 H+ (R05238, EC 1.2.1.3). Catalysed by aldehyde dehydrogenase (NAD+): 110093212, 110095358, 110104263, 110108951, 110108968, 110114830.
cis-3-Chloroallyl aldehyde <=> cis-3-Chloro-2-propene-1-ol. cis-3-Chloro-2-propene-1-ol + NAD+ <=> cis-3-Chloroallyl aldehyde + NADH + H+ (R05234, EC 1.1.1.1). Catalysed by alcohol dehydrogenase: 110102606, 110104084; S-(hydroxymethyl)glutathione dehydrogenase / alcohol dehydrogenase: 110102151.
Chloroacetic acid <=> Chloroacetaldehyde. Chloroacetaldehyde + NAD+ + H2O <=> Chloroacetic acid + NADH + H+ (R05286, EC 1.2.1.3). Catalysed by aldehyde dehydrogenase (NAD+): 110093212, 110095358, 110104263, 110108951, 110108968, 110114830.
1-Phosphatidyl-1D-myo-inositol 3,5-bisphosphate <=> 1-Phosphatidyl-1D-myo-inositol 3-phosphate. ATP + 1-Phosphatidyl-1D-myo-inositol 3-phosphate <=> ADP + 1-Phosphatidyl-1D-myo-inositol 3,5-bisphosphate (R05802, EC 2.7.1.150). Catalysed by 1-phosphatidylinositol-3-phosphate 5-kinase: 110095493, 110098651, 110103889, 110103937, 110115523.
L-Allothreonine <=> Glycine. L-Allothreonine <=> Glycine + Acetaldehyde (R06171, EC 4.1.2.48). Catalysed by threonine aldolase: 110107077.
Kaempferol <=> Quercetin. Kaempferol + [Reduced NADPH---hemoprotein reductase] + Oxygen <=> Quercetin + [Oxidized NADPH---hemoprotein reductase] + H2O (R06538, EC 1.14.14.82). Catalysed by flavonoid 3'-monooxygenase: 110095936, 110096779, 110096781, 110113263, 110113268, 110115941.
Cyanidin <=> Leucocyanidin. Cyanidin + Succinate + CO2 + 2 H2O <=> Leucocyanidin + 2-Oxoglutarate + Oxygen + H+ (R05036, EC 1.14.20.4). Catalysed by anthocyanidin synthase: 110103723.
Leucocyanidin <=> Taxifolin. Leucocyanidin + NADP+ <=> Taxifolin + NADPH + H+ (R03636, EC 1.1.1.219). Catalysed by bifunctional dihydroflavonol 4-reductase/flavanone 4-reductase: 110101655.
Leucocyanidin <=> Taxifolin. Leucocyanidin + 2-Oxoglutarate + Oxygen <=> Taxifolin + Succinate + CO2 + H2O (R05723, EC 1.14.20.4). Catalysed by anthocyanidin synthase: 110103723.
1-(1-Alkenyl)-sn-glycero-3-phosphoethanolamine <=> O-1-Alk-1-enyl-2-acyl-sn-glycero-3-phosphoethanolamine. O-1-Alk-1-enyl-2-acyl-sn-glycero-3-phosphoethanolamine + H2O <=> 1-(1-Alkenyl)-sn-glycero-3-phosphoethanolamine + Carboxylate (R07379, EC 3.1.1.4). Catalysed by secretory phospholipase A2: 110099300; TAG lipase / steryl ester hydrolase / phospholipase A2 / LPA acyltransferase: 110097141, 110105735.
Teasterone <=> Cathasterone. Cathasterone + Oxygen + Reduced acceptor <=> Teasterone + H2O + Acceptor (R07431, EC 1.14.-.-). Catalysed by 3-epi-6-deoxocathasterone 23-monooxygenase: 110094797, 110107619.
Cathasterone <=> 6-Oxocampestanol. 6-Oxocampestanol + Oxygen + NADPH <=> Cathasterone + NADP+ + H2O (R07430, EC 1.14.13.-). Catalysed by steroid 22S-hydroxylase: 110092799, 110114079, 110114986.
Campestanol <=> 6-Deoxocathasterone. Campestanol + Oxygen + [Reduced NADPH---hemoprotein reductase] <=> 6-Deoxocathasterone + [Oxidized NADPH---hemoprotein reductase] + H2O (R07454, EC 1.14.14.178). Catalysed by steroid 22S-hydroxylase: 110092799, 110114079, 110114986; steroid 22S-hydroxylase: 110112973.
Typhasterol <=> Castasterone. Typhasterol + NADPH + H+ + Oxygen <=> Castasterone + NADP+ + H2O (R07470, EC 1.14.-.-). Catalysed by typhasterol/6-deoxotyphasterol 2alpha-hydroxylase: 110109120, 110109131, 110109133.
9-cis-Retinol <=> 9-cis-Retinal. 9-cis-Retinol + NADP+ <=> 9-cis-Retinal + NADPH + H+ (R08383, EC 1.1.1.-). Catalysed by dehydrogenase/reductase SDR family member 4: 110104710; retinol dehydrogenase 12: 110107237.
N-Acetyl-D-galactosamine <=> N-Acetyl-alpha-D-galactosamine 1-phosphate. N-Acetyl-D-galactosamine + ATP <=> N-Acetyl-alpha-D-galactosamine 1-phosphate + ADP (R08967, EC 2.7.1.157). Catalysed by N-acetylgalactosamine kinase: 110106124.
7(1)-Hydroxychlorophyll a <=> Chlorophyll b. 7(1)-Hydroxychlorophyll a + NAD+ <=> Chlorophyll b + NADH + H+ (R09069, EC 1.1.1.294). Catalysed by chlorophyll(ide) b reductase: 110098193, 110115060.
Chlorophyll b <=> Chlorophyllide b. Chlorophyllide b + Phytyl diphosphate <=> Chlorophyll b + Diphosphate (R09067, EC 2.5.1.62). Catalysed by chlorophyll/bacteriochlorophyll a synthase: 110111644.
Chlorophyll b <=> Chlorophyllide b. Chlorophyll b + H2O <=> Chlorophyllide b + Phytol (R09068, EC 3.1.1.14). Catalysed by chlorophyllase: 110115286, 110115287.
7(1)-Hydroxychlorophyll a <=> Chlorophyll b. 7(1)-Hydroxychlorophyll a + NADP+ <=> Chlorophyll b + NADPH + H+ (R09070, EC 1.1.1.294). Catalysed by chlorophyll(ide) b reductase: 110098193, 110115060.
Links Long-chain acyl-CoA and CoA. Long-chain acyl-CoA + H2O <=> Long-chain fatty acid + CoA (R09450, EC 3.1.2.2). Catalysed by acyl-coenzyme A thioesterase 1/2/4: 110094120.
Leukotriene C4 <=> Leukotriene D4. Leukotriene C4 + H2O <=> Leukotriene D4 + L-Glutamate (R09875, EC 3.4.19.14). Catalysed by gamma-glutamyltranspeptidase / glutathione hydrolase / leukotriene-C4 hydrolase: 110099957, 110108755.
Linamarin <=> Acetone cyanohydrin. Linamarin + H2O <=> Acetone cyanohydrin + beta-D-Glucose (R10040, EC 3.2.1.21). Catalysed by beta-glucosidase: 110095760, 110095762, 110100144, 110107248, 110107269, 110109642, 110116159, 114578346; beta-glucosidase: 110092217, 110095267, 110095269, 110095272, 110095291.
Very-long-chain (3R)-3-hydroxyacyl-CoA <=> Very-long-chain 3-oxoacyl-CoA. Very-long-chain (3R)-3-hydroxyacyl-CoA + NADP+ <=> Very-long-chain 3-oxoacyl-CoA + NADPH + H+ (R10826, EC 1.1.1.330). Catalysed by 17beta-estradiol 17-dehydrogenase / very-long-chain 3-oxoacyl-CoA reductase: 110093398, 110095796, 110116741.
Very-long-chain (3R)-3-hydroxyacyl-CoA <=> Very-long-chain trans-2,3-dehydroacyl-CoA. Very-long-chain (3R)-3-hydroxyacyl-CoA <=> Very-long-chain trans-2,3-dehydroacyl-CoA + H2O (R10827, EC 4.2.1.134). Catalysed by very-long-chain (3R)-3-hydroxyacyl-CoA dehydratase: 110114829, 110115839.
1-Phosphatidyl-1D-myo-inositol 3,5-bisphosphate <=> 1-Phosphatidyl-1D-myo-inositol 5-phosphate. 1-Phosphatidyl-1D-myo-inositol 3,5-bisphosphate + H2O <=> 1-Phosphatidyl-1D-myo-inositol 5-phosphate + Orthophosphate (R10928, EC 3.1.3.95). Catalysed by myotubularin-related protein 1/2: 110098860.
(S)-2-Aminobutanoate <=> 2-Oxobutanoate. (S)-2-Aminobutanoate + 2-Oxoglutarate <=> 2-Oxobutanoate + L-Glutamate (R10991, EC 2.6.1.42). Catalysed by branched-chain amino acid aminotransferase: 110110320, 110114244, 110114260.
(S)-2-Aminobutanoate <=> 2-Oxobutanoate. L-Alanine + 2-Oxobutanoate <=> Pyruvate + (S)-2-Aminobutanoate (R10992, EC 2.6.1.44). Catalysed by alanine-glyoxylate transaminase / (R)-3-amino-2-methylpropionate-pyruvate transaminase: 110112395, 110116619.
(S)-2-Aminobutanoate <=> gamma-L-Glutamyl-L-2-aminobutyrate. ATP + L-Glutamate + (S)-2-Aminobutanoate <=> ADP + Orthophosphate + gamma-L-Glutamyl-L-2-aminobutyrate (R10993, EC 6.3.2.2). Catalysed by glutamate---cysteine ligase: 110092179.
gamma-L-Glutamyl-L-2-aminobutyrate <=> Ophthalmate. ATP + gamma-L-Glutamyl-L-2-aminobutyrate + Glycine <=> ADP + Orthophosphate + Ophthalmate (R10994, EC 6.3.2.3). Catalysed by glutathione synthase: 110097765.
1-Phosphatidyl-1D-myo-inositol 3,5-bisphosphate <=> 1-Phosphatidyl-1D-myo-inositol 3-phosphate. 1-Phosphatidyl-1D-myo-inositol 3,5-bisphosphate + H2O <=> 1-Phosphatidyl-1D-myo-inositol 3-phosphate + Orthophosphate (R12124, EC 3.1.3.-). Catalysed by phosphatidylinositol 3,5-bisphosphate 5-phosphatase: 110095202, 110107203, 110108158, 110110511, 110116627.
Polyprenol <=> Dolichol. Dolichol + NADP+ <=> Polyprenol + NADPH + H+ (R12299, EC 1.3.1.94). Catalysed by 3-oxo-5-alpha-steroid 4-dehydrogenase 3 / polyprenol reductase: 110110583.
Dolichol <=> Dolichyl phosphate. CTP + Dolichol <=> CDP + Dolichyl phosphate (R01018, EC 2.7.1.108). Catalysed by dolichol kinase: 110095483.
Dolichal <=> ditrans,polycis-Polyprenal. Dolichal + NADP+ <=> ditrans,polycis-Polyprenal + NADPH + H+ (R13444, EC 1.3.1.94). Catalysed by 3-oxo-5-alpha-steroid 4-dehydrogenase 3 / polyprenol reductase: 110110583.
C22972 <=> C22966 + Hexadecanoic acid. C22972 + H2O <=> C22966 + Hexadecanoic acid (R12687, EC 3.-.-.-). Catalysed by GPI inositol-deacylase: 110110005.
C22966 <=> C22967. C22966 + H2O <=> C22967 + Unsaturated fatty acid (R13395, EC 3.1.1.-). Catalysed by post-GPI attachment to proteins factor 3: 110104235, 110113871.
Daidzin <=> Daidzein. Daidzin + H2O <=> Daidzein + beta-D-Glucose (R13051, EC 3.2.1.21). Catalysed by beta-glucosidase: 110095760, 110095762, 110100144, 110107248, 110107269, 110109642, 110116159, 114578346; beta-glucosidase: 110092217, 110095267, 110095269, 110095272, 110095291.
Acyl-[acyl-carrier protein] + Malonyl-[acyl-carrier protein] <=> 3-Oxoacyl-[acyl-carrier protein] + CO2 + Acyl-carrier protein (R02768, EC 2.3.1.179). Catalysed by 3-oxoacyl-[acyl-carrier-protein] synthase II: 110096319, 110103710, 110106238, 110111050, 110112352, 110116629.

Other genes on the map:
110094662: cytochrome b-c1 complex subunit Rieske-4, mitochondrial isoform X1 [K00411; EC 7.1.1.8]
110094740: cytochrome c1-2, heme protein, mitochondrial [K00413]
110093453: cytochrome b-c1 complex subunit 7 [K00417]
110107929: cytochrome b-c1 complex subunit 9 [K00419]
110100541: plasma membrane ATPase 1 [K01535; EC 7.1.2.1]
110102688: plasma membrane ATPase 3 [K01535; EC 7.1.2.1]
110104327: plasma membrane ATPase 4 isoform X1 [K01535; EC 7.1.2.1]
110110116: plasma membrane ATPase [K01535; EC 7.1.2.1]
110111407: plasma membrane ATPase [K01535; EC 7.1.2.1]
atpI (36482779): ATP synthase CF0 A subunit [K02108]
110094013: ATP synthase subunit b', chloroplastic [K02109]
atpF (36482777): ATP synthase CF0 B subunit [K02109]
atpH (36482778): ATP synthase CF0 C subunit [K02110]
atpA (36482776): ATP synthase CF1 alpha subunit [K02111; EC 7.1.2.2, 7.2.2.1]
atpB (36482810): ATP synthase CF1 beta subunit [K02112; EC 7.1.2.2, 7.2.2.1]
110108756: ATP synthase subunit delta, chloroplastic [K02113]
atpE (36482809): ATP synthase CF1 epsilon subunit [K02114]
110103813: ATP synthase gamma chain, chloroplastic [K02115]
114579004: LOW QUALITY PROTEIN: uncharacterized protein LOC114579004 [K02126]
110107211: uncharacterized protein LOC110107211 [K02128]
114579565: uncharacterized protein LOC114579565 [K02128]
110092212: ATP synthase subunit beta, mitochondrial [K02133; EC 7.1.2.2]
110114597: ATP synthase subunit beta, mitochondrial [K02133; EC 7.1.2.2]
110099533: ATP synthase subunit delta', mitochondrial [K02134]
110107629: ATP synthase subunit epsilon, mitochondrial-like [K02135]
110109807: ATP synthase subunit epsilon, mitochondrial-like [K02135]
110111586: ATP synthase subunit gamma, mitochondrial isoform X1 [K02136]
110096530: ATP synthase subunit O, mitochondrial [K02137]
110102648: ATP synthase subunit d, mitochondrial isoform X2 [K02138]
110098886: uncharacterized protein LOC110098886 [K02140]
110104357: uncharacterized protein LOC110104357 [K02140]
110105732: probable V-type proton ATPase subunit H isoform X1 [K02144]
110095096: V-type proton ATPase catalytic subunit A [K02145; EC 7.1.2.2]
110100091: probable V-type proton ATPase subunit d [K02146]
110110267: V-type proton ATPase subunit B 2 [K02147]
110113011: V-type proton ATPase subunit C [K02148]
110106960: V-type proton ATPase subunit D [K02149]
110104928: V-type proton ATPase subunit E [K02150]
110098044: V-type proton ATPase subunit F [K02151]
110100602: V-type proton ATPase subunit G 1 [K02152]
110105120: V-type proton ATPase subunit e1 [K02153]
110106984: V-type proton ATPase subunit e1 [K02153]
110106091: V-type proton ATPase subunit a3 [K02154]
110108239: V-type proton ATPase subunit a1 isoform X1 [K02154]
110100583: V-type proton ATPase 16 kDa proteolipid subunit [K02155]
110104497: V-type proton ATPase 16 kDa proteolipid subunit [K02155]
110110612: V-type proton ATPase 16 kDa proteolipid subunit isoform X1 [K02155]
110110952: V-type proton ATPase subunit c4 [K02155]
110116227: V-type proton ATPase 16 kDa proteolipid subunit [K02155]
110105467: cytochrome c oxidase assembly protein COX11, mitochondrial isoform X1 [K02258]
110116063: cytochrome c oxidase subunit 5b-1, mitochondrial [K02265]
110112503: cytochrome c oxidase subunit 6a, mitochondrial [K02266]
110102158: cytochrome c oxidase subunit 6b-1 [K02267]
110116703: cytochrome c oxidase subunit 6b-1 [K02267]
petA (36482816): cytochrome f [K02634]
petB (36482835): cytochrome b6 [K02635]
petD (36482836): cytochrome b6/f complex subunit IV [K02637]
110093595: plastocyanin-like [K02638]
110106719: plastocyanin-like [K02638]
110108061: plastocyanin-like [K02638]
110108071: plastocyanin-like [K02638]
110109662: plastocyanin-like [K02638]
110109663: plastocyanin-like [K02638]
110096468: ferredoxin C 1, chloroplastic [K02639]
110096660: ferredoxin, root R-B2 isoform X2 [K02639]
110104636: ferredoxin C 2, chloroplastic [K02639]
110108152: ferredoxin, root R-B1 [K02639]
110110441: ferredoxin-like [K02639]
110110451: ferredoxin-like [K02639]
110110461: ferredoxin-like [K02639]
petG (36482822): cytochrome b6/f complex subunit V [K02640]
110104311: ferredoxin--NADP reductase, leaf isozyme, chloroplastic-like [K02641; EC 1.18.1.2]
110109214: ferredoxin--NADP reductase, embryo isozyme, chloroplastic isoform X1 [K02641; EC 1.18.1.2]
110096437: photosystem I reaction center subunit II, chloroplastic [K02692]
110093665: photosystem I reaction center subunit IV A, chloroplastic [K02693]
110092798: photosystem I reaction center subunit III, chloroplastic [K02694]
110113727: photosystem I reaction center subunit VI, chloroplastic [K02695]
psaI (36482813): photosystem I subunit VIII [K02696]
psaJ (36482825): photosystem I subunit IX [K02697]
110109061: photosystem I reaction center subunit psaK, chloroplastic [K02698]
110103433: photosystem I reaction center subunit XI, chloroplastic [K02699]
110095114: photosystem I reaction center subunit N, chloroplastic [K02701]
psbB (36482831): photosystem II 47 kDa protein [K02704]
psbC (36482792): photosystem II 44 kDa protein [K02705]
psbE (36482820): photosystem II protein V [K02707]
psbF (36482819): photosystem II protein VI [K02708]
psbH (36482834): photosystem II protein H [K02709]
psbI (36482773): photosystem II protein I [K02710]
psbJ (36482817): photosystem II protein J [K02711]
psbK (36482772): photosystem II protein K [K02712]
psbL (36482818): photosystem II protein L [K02713]
psbM (36482786): photosystem II protein M [K02714]
110113815: oxygen-evolving enhancer protein 1, chloroplastic [K02716]
110099305: psbP-like protein 1, chloroplastic [K02717]
110099725: oxygen-evolving enhancer protein 2, chloroplastic [K02717]
psbT (36482832): photosystem II protein T [K02718]
110099403: photosystem II reaction center W protein, chloroplastic [K02721]
110092426: photosystem II core complex proteins psbY, chloroplastic isoform X1 [K02723]
psbZ (36482794): photosystem II protein Z [K02724]
110104983: photosystem II 10 kDa polypeptide, chloroplastic [K03541]
110097644: photosystem II 22 kDa protein, chloroplastic [K03542]
110101874: V-type proton ATPase subunit c''2 [K03661]
petN (36482785): cytochrome b6/f complex subunit VIII [K03689]
110097121: external alternative NAD(P)H-ubiquinone oxidoreductase B2, mitochondrial [K03885; EC 1.6.5.9]
110098969: external alternative NAD(P)H-ubiquinone oxidoreductase B3, mitochondrial [K03885; EC 1.6.5.9]
110102416: internal alternative NAD(P)H-ubiquinone oxidoreductase A1, mitochondrial [K03885; EC 1.6.5.9]
110096607: NADH dehydrogenase [ubiquinone] iron-sulfur protein 4, mitochondrial [K03937]
110100862: NADH dehydrogenase [ubiquinone] iron-sulfur protein 5-B [K03938]
110109305: NADH dehydrogenase [ubiquinone] iron-sulfur protein 6, mitochondrial-like isoform X2 [K03939]
110115143: NADH dehydrogenase [ubiquinone] iron-sulfur protein 6, mitochondrial [K03939]
110099583: NADH dehydrogenase [ubiquinone] 1 alpha subcomplex subunit 1 [K03945]
110093395: NADH dehydrogenase [ubiquinone] 1 alpha subcomplex subunit 2 [K03946]
110094372: probable NADH dehydrogenase [ubiquinone] 1 alpha subcomplex subunit 5, mitochondrial [K03949]
110110751: NADH dehydrogenase [ubiquinone] 1 alpha subcomplex subunit 6 [K03950]
110102559: NADH dehydrogenase [ubiquinone] 1 alpha subcomplex subunit 8-A-like [K03952]
110111120: NADH dehydrogenase [ubiquinone] 1 alpha subcomplex subunit 9, mitochondrial [K03953]
110096661: acyl carrier protein 2, mitochondrial-like [K03955]
110114485: acyl carrier protein 1, mitochondrial isoform X1 [K03955]
110114489: acyl carrier protein 2, mitochondrial [K03955]
110095053: NADH dehydrogenase [ubiquinone] 1 beta subcomplex subunit 7 [K03963]
110109596: uncharacterized protein LOC110109596 [K03965]
110105406: NADH dehydrogenase [ubiquinone] 1 beta subcomplex subunit 10-A [K03966]
110105038: glycosylphosphatidylinositol anchor attachment 1 protein isoform X1 [K05289]
110094649: putative GPI-anchor transamidase [K05290]
110110266: GPI transamidase component PIG-S [K05291]
110103443: GPI transamidase component PIG-T [K05292]
110102520: phosphatidylinositol glycan anchor biosynthesis class U protein-like isoform X1 [K05293]
110097680: uncharacterized alpha-1,2-galactosyltransferase C637.06 [K05531; EC 2.4.1.-]
110100517: cytochrome c [K08738]
110102847: cytochrome c-like [K08738]
110115208: cytochrome c-like [K08738]
110104177: photosynthetic NDH subunit of lumenal location 3, chloroplastic [K08901]
110108468: photosynthetic NDH subunit of lumenal location 3, chloroplastic [K08901]
110109513: oxygen-evolving enhancer protein 3, chloroplastic [K08901]
110114453: photosystem II repair protein PSB27-H1, chloroplastic [K08902]
110104368: photosystem II reaction center PSB28 protein, chloroplastic [K08903]
110111495: photosystem I reaction center subunit V, chloroplastic [K08905]
110111005: cytochrome c6, chloroplastic [K08906]
110113049: chlorophyll a-b binding protein 6, chloroplastic [K08907]
110101443: chlorophyll a-b binding protein, chloroplastic [K08908]
110104376: LOW QUALITY PROTEIN: photosystem I chlorophyll a/b-binding protein 6, chloroplastic-like [K08908]
110110126: chlorophyll a-b binding protein 8, chloroplastic [K08909]
110108616: chlorophyll a-b binding protein 4, chloroplastic [K08910]
110098704: chlorophyll a-b binding protein of LHCII type 1 [K08912]
110099193: chlorophyll a-b binding protein of LHCII type 1 [K08912]
110099194: chlorophyll a-b binding protein of LHCII type 1-like [K08912]
110113998: chlorophyll a-b binding protein AB96-like [K08912]
110114429: chlorophyll a-b binding protein of LHCII type 1 [K08912]
110104670: chlorophyll a-b binding protein 5, chloroplastic [K08913]
110106494: chlorophyll a-b binding protein 3, chloroplastic [K08914]
110095223: chlorophyll a-b binding protein CP29.1, chloroplastic [K08915]
110113255: chlorophyll a-b binding protein CP26, chloroplastic [K08916]
110110372: chlorophyll a-b binding protein CP24 10A, chloroplastic [K08917]
110104198: probable beta-1,4-xylosyltransferase IRX9H [K10157; EC 2.4.1.135]
110101255: omega-6 fatty acid desaturase, endoplasmic reticulum isozyme 2 [K10256; EC 1.14.19.6, 1.14.19.22]
110108827: omega-6 fatty acid desaturase, endoplasmic reticulum isozyme 2 [K10256; EC 1.14.19.6, 1.14.19.22]
110115239: probable NADH dehydrogenase [ubiquinone] 1 alpha subcomplex subunit 12 isoform X1 [K11352]
110107627: NADH dehydrogenase [ubiquinone] 1 alpha subcomplex subunit 13-B [K11353]
110110297: chlorophyll a-b binding protein 7, chloroplastic [K14172]
110096689: photosystem I subunit O [K14332]
110098286: alpha-(1,4)-fucosyltransferase [K14412; EC 2.4.1.65]
110114319: beta-1,3-galactosyltransferase GALT1 [K14413; EC 2.4.1.-]
110114539: beta-1,3-galactosyltransferase GALT1-like [K14413; EC 2.4.1.-]
110115872: probable isoprenylcysteine alpha-carbonyl methylesterase ICMEL1 isoform X1 [K15889; EC 3.1.1.-]
110116758: putative membrane-bound O-acyltransferase C24H6.01c [K25162]

This pathway is Metabolic pathways - Dendrobium catenatum.
KEGG pathway dct01100

Modules complete in this genome:
Lysine biosynthesis, DAP aminotransferase pathway, aspartate => lysine (M00527)
Tocopherol/tocotorienol biosynthesis, homogentisate + phytyl/geranylgeranyl-PP => tocopherol/tocotorienol (M00112)
Jasmonic acid biosynthesis (M00113)
Valine/isoleucine biosynthesis, pyruvate => valine / 2-oxobutanoate => isoleucine (M00019)
Serine biosynthesis, glycerate-3P => serine (M00020)
Cysteine biosynthesis, serine => cysteine (M00021)
Shikimate pathway, phosphoenolpyruvate + erythrose-4P => chorismate (M00022)
Tryptophan biosynthesis, chorismate => tryptophan (M00023)
GABA (gamma-Aminobutyrate) shunt (M00027)
Riboflavin biosynthesis, plants and bacteria, GTP => riboflavin/FMN/FAD (M00125)
Tetrahydrofolate biosynthesis, GTP => THF (M00126)
Ethylene biosynthesis, methionine => ethylene (M00368)
C10-C20 isoprenoid biosynthesis, bacteria (M00364)
C10-C20 isoprenoid biosynthesis, plants (M00366)
Histidine biosynthesis, PRPP => histidine (M00026)
Ornithine biosynthesis, glutamate => ornithine (M00028)
Pyrimidine degradation, uracil => beta-alanine, thymine => 3-aminoisobutanoate (M00046)
De novo purine biosynthesis, PRPP + glutamine => IMP (M00048)
Adenine ribonucleotide biosynthesis, IMP => ADP,ATP (M00049)
Guanine ribonucleotide biosynthesis, IMP => GDP,GTP (M00050)
Pyrimidine ribonucleotide biosynthesis, UMP => UDP/UTP,CDP/CTP (M00052)
Inositol phosphate metabolism, Ins(1,3,4)P3 => phytate (M00132)
Deoxyribonucleotide biosynthesis, ADP/GDP/CDP/UDP => dATP/dGTP/dCTP/dUTP (M00053)
Methionine salvage pathway (M00034)
Leucine degradation, leucine => acetoacetate + acetyl-CoA (M00036)
Tyrosine biosynthesis, chorismate => arogenate => tyrosine (M00040)
beta-Oxidation, acyl-CoA synthesis (M00086)
Flavanone biosynthesis, phenylalanine => naringenin (M00137)
Flavonoid biosynthesis, naringenin => pelargonidin (M00138)
N-glycan precursor biosynthesis (M00055)
Monolignol biosynthesis, phenylalanine/tyrosine => monolignol (M00039)
Tyrosine degradation, tyrosine => homogentisate (M00044)
Castasterone biosynthesis, plants, campesterol => castasterone (M00371)
Succinate dehydrogenase (ubiquinone) (M00148)
Citrate cycle, first carbon oxidation, oxaloacetate => 2-oxoglutarate (M00010)
Citrate cycle, second carbon oxidation, 2-oxoglutarate => oxaloacetate (M00011)
Glycolysis, core module involving three-carbon compounds (M00002)
Gluconeogenesis, oxaloacetate => fructose-6P (M00003)
Pentose phosphate pathway (Pentose phosphate cycle) (M00004)
PRPP biosynthesis, ribose-5P => PRPP (M00005)
Pentose phosphate pathway, oxidative phase, glucose-6P => ribulose-5P (M00006)
Glycolysis (Embden-Meyerhof pathway), glucose => pyruvate (M00001)
Abscisic acid biosynthesis, plants, 9'-cis-neoxanthin/9-cis-violaxanthin => abscisic acid (M00372)
Ascorbate biosynthesis, plants, fructose-6P => ascorbate (M00114)
NAD biosynthesis, aspartate => quinolinate => NAD (M00115)
Glutathione biosynthesis, glutamate => glutathione (M00118)
Fatty acid elongation in endoplasmic reticulum (M00415)
Pentose phosphate pathway, non-oxidative phase, fructose-6P => ribose-5P (M00007)
Citrate cycle (TCA cycle, Krebs cycle) (M00009)
Proline biosynthesis, glutamate => proline (M00015)
Methionine biosynthesis, aspartate => homoserine => methionine (M00017)
Threonine biosynthesis, aspartate => homoserine => threonine (M00018)
Coenzyme A biosynthesis, pantothenate => CoA (M00120)
Heme biosynthesis, plants and bacteria, glutamate => heme (M00121)
Biotin biosynthesis, pimeloyl-ACP/CoA => biotin (M00123)
C5 isoprenoid biosynthesis, non-mevalonate pathway (M00096)
Lycopene biosynthesis, geranylgeranyl-PP => lycopene (M00097)
Acylglycerol degradation (M00098)
Sphingosine biosynthesis (M00099)
Sphingosine degradation (M00100)
C4-dicarboxylic acid cycle, phosphoenolpyruvate carboxykinase type (M00170)
C4-dicarboxylic acid cycle, NAD - malic enzyme type (M00171)
C4-dicarboxylic acid cycle, NADP - malic enzyme type (M00172)
UDP-Glc biosynthesis, Glc => UDP-Glc (M00549)
Betaine biosynthesis, choline => betaine (M00555)
Glycine cleavage system (M00621)
Assimilatory nitrate reduction, nitrate => ammonia (M00531)
Photorespiration (M00532)
N-glycosylation by oligosaccharyltransferase (M00072)
N-glycan precursor trimming (M00073)
Isoleucine biosynthesis, threonine => 2-oxobutanoate => isoleucine (M00570)
F-type ATPase, prokaryotes and chloroplasts (M00157)
Leucine biosynthesis, 2-oxoisovalerate => 2-oxoisocaproate (M00432)
Pectin degradation (M00081)
Fatty acid biosynthesis, initiation (M00082)
Fatty acid biosynthesis, elongation (M00083)
Photosystem II (M00161)
CAM (Crassulacean acid metabolism), dark (M00168)
Pyruvate oxidation, pyruvate => acetyl-CoA (M00307)
beta-Oxidation (M00087)
Triacylglycerol biosynthesis (M00089)
Phosphatidylethanolamine (PE) biosynthesis, ethanolamine => PE (M00092)
Ceramide biosynthesis (M00094)
Photosystem I (M00163)
Reductive pentose phosphate cycle (Calvin cycle) (M00165)
CAM (Crassulacean acid metabolism), light (M00169)
Arginine biosynthesis, ornithine => arginine (M00844)
Glycogen biosynthesis, glucose-1P => glycogen/starch (M00854)
Lipoic acid biosynthesis, plants and bacteria, octanoyl-ACP => dihydrolipoyl-E2/H (M00881)
Lipoic acid biosynthesis, eukaryotes, octanoyl-ACP => dihydrolipoyl-H (M00882)
Molybdenum cofactor biosynthesis, GTP => molybdenum cofactor (M00880)
UDP-GlcNAc biosynthesis, eukaryotes, Fru-6P => UDP-GlcNAc (M00892)
Phenylalanine biosynthesis, chorismate => arogenate => phenylalanine (M00910)
Pyrimidine deoxyribonucleotide biosynthesis, UDP => dTTP (M00938)
Gibberellin A12 biosynthesis, plants, GAPP => GA12 (M00927)
Proline degradation, proline => glutamate (M00970)
Proline metabolism (M00972)
Phytosterol biosynthesis, squalene 2,3-epoxide => campesterol/sitosterol (M00917)
Phylloquinone biosynthesis, chorismate (+ phytyl-PP) => phylloquinol (M00932)
Plastoquinone biosynthesis, homogentisate + solanesyl-PP => plastoquinol (M00933)
Pyridoxal phosphate biosynthesis, R5P + glyceraldehyde-3P + glutamine => pyridoxal-P (M00916)
Thiamine biosynthesis, plants, AIR (+ NAD+) => TMP/thiamine/TPP (M00897)
Thiamine salvage pathway, HMP/HET => TMP (M00899)
Gibberellin A4/A1 biosynthesis, plants, GA12/GA53 => GA4/GA1 (M00928)
UDP-L-Ara biosynthesis, L-Ala => UDP-L-Ala (M00998)
GDP-L-Fuc biosynthesis, GDP-Man => GDP-L-Fuc (M01016)
UDP-Xyl/L-Ara biosynthesis, UDP-Glc => UDP-Xyl => UDP-L-Ala (M00997)
Lutein biosynthesis, plants, lycopene => lutein (M01040)
UDP-GlcA/GalA biosynthesis, UDP-Glc => UDP-GlcA => UDP-GalA (M00999)
Sulfoquinovosyldiacylglycerol (SQDG) biosynthesis, glucose-1P => SQDG (M01048)
UDP-L-Rha biosynthesis, UDP-Glc => UDP-L-Rha (M01021)
UDP-GlcA biosynthesis, myo-inositol => GlcA => UDP-GlcA (M00994)
Xanthophyll cycle (M01046)
UDP-GlcNAc biosynthesis, GlcNAc => UDP-GlcNAc (M01003)
GDP-Man biosynthesis, Man => GDP-Man (M01015)
Assimilatory sulfate reduction, plants, sulfate => H2S (M00987)
Zeaxanthin biosynthesis, lycopene => beta-carotene => zeaxanthin (M01045)
GDP-L-Fuc biosynthesis, L-Fuc => GDP-L-Fuc (M01001)
GDP-Man biosynthesis, Fru-6P => GDP-Man (M01000)

Related pathways:
Glycolysis / Gluconeogenesis; Citrate cycle (TCA cycle); Pentose phosphate pathway; Pentose and glucuronate interconversions; Fructose and mannose metabolism; Galactose metabolism; Ascorbate and aldarate metabolism; Fatty acid biosynthesis; Fatty acid elongation; Fatty acid degradation; Cutin, suberine and wax biosynthesis; Steroid biosynthesis; Ubiquinone and other terpenoid-quinone biosynthesis; Oxidative phosphorylation; Photosynthesis; Photosynthesis - antenna proteins; Arginine biosynthesis; Purine metabolism; Caffeine metabolism; Pyrimidine metabolism; Alanine, aspartate and glutamate metabolism; Glycine, serine and threonine metabolism; Monobactam biosynthesis; Cysteine and methionine metabolism; Valine, leucine and isoleucine degradation; Valine, leucine and isoleucine biosynthesis; Lysine biosynthesis; Lysine degradation; Arginine and proline metabolism; Histidine metabolism; Tyrosine metabolism; Phenylalanine metabolism; Tryptophan metabolism; Phenylalanine, tyrosine and tryptophan biosynthesis; beta-Alanine metabolism; Taurine and hypotaurine metabolism; Phosphonate and phosphinate metabolism; Selenocompound metabolism; Cyanoamino acid metabolism; D-Amino acid metabolism; Glutathione metabolism; Starch and sucrose metabolism; N-Glycan biosynthesis; Other glycan degradation; Various types of N-glycan biosynthesis; Other types of O-glycan biosynthesis; Mannose type O-glycan biosynthesis; Amino sugar and nucleotide sugar metabolism; Glycosaminoglycan degradation; Exopolysaccharide biosynthesis; Glycerolipid metabolism; Inositol phosphate metabolism; Glycosylphosphatidylinositol (GPI)-anchor biosynthesis; Glycerophospholipid metabolism; Ether lipid metabolism; Arachidonic acid metabolism; Linoleic acid metabolism; alpha-Linolenic acid metabolism; Sphingolipid metabolism; Glycosphingolipid biosynthesis - lacto and neolacto series; Glycosphingolipid biosynthesis - globo and isoglobo series; Glycosphingolipid biosynthesis - ganglio series; Pyruvate metabolism; Glyoxylate and dicarboxylate metabolism; Propanoate metabolism; Butanoate metabolism; C5-Branched dibasic acid metabolism; One carbon pool by folate; Carbon fixation by Calvin cycle; Thiamine metabolism; Riboflavin metabolism; Vitamin B6 metabolism; Nicotinate and nicotinamide metabolism; Pantothenate and CoA biosynthesis; Biotin metabolism; Lipoic acid metabolism; Folate biosynthesis; Porphyrin metabolism; Terpenoid backbone biosynthesis; Indole alkaloid biosynthesis; Diterpenoid biosynthesis; Brassinosteroid biosynthesis; Carotenoid biosynthesis; Zeatin biosynthesis; Sesquiterpenoid and triterpenoid biosynthesis; Nitrogen metabolism; Sulfur metabolism; Phenylpropanoid biosynthesis; Flavonoid biosynthesis; Anthocyanin biosynthesis; Flavone and flavonol biosynthesis; Isoquinoline alkaloid biosynthesis; Tropane, piperidine and pyridine alkaloid biosynthesis; Betalain biosynthesis; Glucosinolate biosynthesis; Biosynthesis of various plant secondary metabolites; Biosynthesis of unsaturated fatty acids
